lane122s000520_bin.1.p (franciscozorrilla/soil_auxo): Mannan Metabolism
Organism: an organism or community that the file does not name
7 reactions and 1 gene.
The model file names no subsystems; reactions are grouped by the subsystem or pathway that their identifiers have in BiGG, VMH, KEGG or MetaCyc, so a group may be only a fragment of its pathway.

reaction | equation | compartment | EC | gene rule | PMID
GALMAN4: Hydrolysis of galactomannan | Galactomannan(n=4 repeat units mannose, alpha-1,4 man) + 3 H2O → D-Galactose + 3 D-Mannose | cytosol | - | NODE_13_length_129471_cov_36_369785_71 | -
GALMAN6: Hydrolysis of galactomannan | Galactomannan(n=6 repeat units mannose, alpha-1,4 man) + 5 H2O → 2 D-Galactose + 4 D-Mannose | cytosol | - | NODE_13_length_129471_cov_36_369785_71 | -
GLCMAN4: Hydrolysis of glucomannan | Glucomannan (n=4 repeat units, glc beta-1,4 man) + 3 H2O → D-Glucose + 3 D-Mannose | cytosol | - | NODE_13_length_129471_cov_36_369785_71 | -
GLCMAN6: Hydrolysis of glucomannan | Glucomannan (n=6 repeat units, glc beta-1,4 man) + 5 H2O → 2 D-Glucose + 4 D-Mannose | cytosol | - | NODE_13_length_129471_cov_36_369785_71 | -
MANA3: Mannase | H2O + Mannotetraose → D-Mannose + Mannotriose (beta-1,4) | cytosol | - | NODE_13_length_129471_cov_36_369785_71 | -
MANA2: Mannase | H2O + Mannotriose (beta-1,4) → D-Mannose + Mannobiose (beta-1,4) | cytosol | - | NODE_13_length_129471_cov_36_369785_71 | -
MANA1: Mannase | H2O + Mannobiose (beta-1,4) → 2 D-Mannose | cytosol | - | NODE_13_length_129471_cov_36_369785_71 | -